Cardiolipin Biosynthesis CL(12:0/13:0/17:0/i-18:0) (SMP0189572)

Organism: Homo sapiens
Category: Metabolite Pathway / Metabolic

Summary
Cardiolipin (CL) is an important component of the inner mitochondrial membrane where it constitutes about 20% of the total lipid composition. It is essential for the optimal function of numerous enzymes that are involved in mitochondrial energy metabolism (Wikipedia). Cardiolipin biosynthesis occurs mainly in the mitochondria, but there also exists an alternative synthesis route for CDP-diacylglycerol that takes place in the endoplasmic reticulum. This second route may supplement this pathway. All membrane-localized enzymes are coloured dark green in the image. First, dihydroxyacetone phosphate (or glycerone phosphate) from glycolysis is used by the cytosolic enzyme glycerol-3-phosphate dehydrogenase [NAD(+)] to synthesize sn-glycerol 3-phosphate. Second, the mitochondrial outer membrane enzyme glycerol-3-phosphate acyltransferase esterifies an acyl-group to the sn-1 position of sn-glycerol 3-phosphate to form 1-acyl-sn-glycerol 3-phosphate (lysophosphatidic acid or LPA). Third, the enzyme 1-acyl-sn-glycerol-3-phosphate acyltransferase converts LPA into phosphatidic acid (PA or 1,2-diacyl-sn-glycerol 3-phosphate) by esterifying an acyl-group to the sn-2 position of the glycerol backbone. PA is then transferred to the inner mitochondrial membrane to continue cardiolipin synthesis. Fourth, magnesium-dependent phosphatidate cytidylyltransferase catalyzes the conversion of PA into CDP-diacylglycerol. Fifth, CDP-diacylglycerol--glycerol-3-phosphate 3-phosphatidyltransferase synthesizes phosphatidylglycerophosphate (PGP). Sixth, phosphatidylglycerophosphatase and protein-tyrosine phosphatase dephosphorylates PGP to form phosphatidylglycerol (PG). Last, cardiolipin synthase catalyzes the synthesis of cardiolipin by transferring a phosphatidyl group from a second CDP-diacylglycerol to PG. It requires a divalent metal cation cofactor.

References
PMID 16678169, PMID 21173190, PMID 22409430, PMID 16460752, PMID 24549054, PMID 7772607, PMID 14702039, PMID 17974005